2702.497 (emmamglass/bacterialvaginosis_interactions): Lysine biosynthesis
Organism: Gardnerella vaginalis
4 reactions and 8 genes.
The model file names no subsystems; reactions are grouped by the subsystem or pathway that their identifiers have in BiGG, VMH, KEGG or MetaCyc, so a group may be only a fragment of its pathway.
Identifiers like stri:C7M71_006120 are KEGG genes, often of other species, which seem to stand in for this genome's matching genes.

reaction | equation | compartment | EC | gene rule | PMID
rxn02011_c: Udp-N-Acetylmuramoyl-L-Alanyl-D-Glutamate:(L)-Meso-2,6-Diaminoheptanedioate Gamma-Ligase (Adp-Forming) | ATP + meso-2,6-Diaminopimelate + UDP-N-acetylmuramoyl-L-alanyl-D-glutamate → UDP-N-acetylmuramoyl-L-alanyl-D-gamma-glutamyl-meso-2-6-diaminopimelate + ADP + Phosphate + H+ | cytosol | 6.3.2.13 | stri:C7M71_006120 or mthm:FZP57_05255 or blo:BL1356 or smur:BWP33_05770 | -
rxn13914_c: UDP-N-acetylmuramoyl-L-alanyl-D-glutamyl-meso-2,6-diaminopimeloyl-D-alanyl-D-alanine synthetase | Ala-Ala + ATP + UDP-N-acetylmuramoyl-L-alanyl-D-gamma-glutamyl-meso-2-6-diaminopimelate ⇌ UDP-N-acetylmuramoyl-L-alanyl-D-glutamyl-6-carboxy-L-lysyl-D-alanyl- D-alanine + ADP + Phosphate + H+ | cytosol | 6.3.2.10, 6.3.2.15 | gva:HMPREF0424_1105 or slac:SKTS_14590 | -
rxn03086_c: Acetyl-L,L-diaminopimelate aminotransferase | N-acetyl-LL-2,6-diaminopimelate + 2-Oxoglutarate ⇌ L-2-Acetamido-6-oxopimelate + L-Glutamate | cytosol | 2.6.1.- | ppy:PPE_03297 | -
rxn01973_c: N-Succinyl-LL-2,6-diaminoheptanedioate amidohydrolase | N-Succinyl-L-2,6-diaminopimelate + H2O ⇌ LL-2,6-Diaminopimelate + Succinate | cytosol | 3.5.1.18 | sgo:SGO_0459 | -

Genes: stri:C7M71_006120, mthm:FZP57_05255, blo:BL1356, smur:BWP33_05770, gva:HMPREF0424_1105, slac:SKTS_14590, ppy:PPE_03297, sgo:SGO_0459